# Biosynthesis of cofactors - Caballeronia sp. SBC2 (part 1 of 2)
KEGG pathway caba01240
Organism: Caballeronia sp. SBC2 (Prokaryotes > Bacteria > Betaproteobacteria > Caballeronia)
Projected from a reference pathway through KEGG orthologs, so not all of it need apply to this organism.
Class: Pathway map

## Heme biosynthesis, plants and bacteria, glutamate => heme (module M00121, complete in this genome)
(1) L-Glutamate => L-Glutamyl-tRNA(Glu). tRNA(Glu) + L-Glutamate + ATP <=> L-Glutamyl-tRNA(Glu) + Diphosphate + AMP (R05578, EC 6.1.1.17). Catalysed by glutamyl-tRNA synthetase: gltX (SBC2_14050).
(2) L-Glutamyl-tRNA(Glu) => (S)-4-Amino-5-oxopentanoate. L-Glutamyl-tRNA(Glu) + NADPH + H+ <=> (S)-4-Amino-5-oxopentanoate + tRNA(Glu) + NADP+ (R04109, EC 1.2.1.70). Catalysed by glutamyl-tRNA reductase: hemA (SBC2_31580).
(3) (S)-4-Amino-5-oxopentanoate => 5-Aminolevulinate. 5-Aminolevulinate <=> (S)-4-Amino-5-oxopentanoate (R02272, EC 5.4.3.8). Catalysed by glutamate-1-semialdehyde 2,1-aminomutase: hemL (SBC2_11070).
(4) 5-Aminolevulinate => Porphobilinogen. 2 5-Aminolevulinate <=> Porphobilinogen + 2 H2O (R00036, EC 4.2.1.24). Catalysed by porphobilinogen synthase: hemB_1 (SBC2_09180), hemB_2 (SBC2_32520).
(5) Porphobilinogen => Hydroxymethylbilane. 4 Porphobilinogen + H2O <=> Hydroxymethylbilane + 4 Ammonia (R00084, EC 2.5.1.61). Catalysed by hydroxymethylbilane synthase: hemC (SBC2_08490).
(6) Hydroxymethylbilane => Uroporphyrinogen III. Hydroxymethylbilane <=> Uroporphyrinogen III + H2O (R03165, EC 4.2.1.75). Catalysed by uroporphyrinogen III methyltransferase / synthase: SBC2_08500.
(7) Uroporphyrinogen III => Coproporphyrinogen III. Uroporphyrinogen III <=> Coproporphyrinogen III + 4 CO2 (R03197, EC 4.1.1.37). Catalysed by uroporphyrinogen decarboxylase: hemE (SBC2_35520).
(8) Coproporphyrinogen III => Protoporphyrinogen IX. Coproporphyrinogen III + Oxygen <=> Protoporphyrinogen IX + 2 CO2 + 2 H2O (R03220, EC 1.3.3.3). Catalysed by coproporphyrinogen III oxidase: hemF (SBC2_12440). Alternatively: Coproporphyrinogen III + 2 S-Adenosyl-L-methionine <=> Protoporphyrinogen IX + 2 CO2 + 2 L-Methionine + 2 5'-Deoxyadenosine (R06895, EC 1.3.98.3). Catalysed by oxygen-independent coproporphyrinogen III oxidase: hemN (SBC2_10830).
(9) Protoporphyrinogen IX => Protoporphyrin. Protoporphyrinogen IX + 3 Acceptor <=> Protoporphyrin + 3 Reduced acceptor (R12605, EC 1.3.99.-). Catalysed by protoporphyrinogen IX oxidase: SBC2_05260.
(10) Protoporphyrin => Heme. Protoporphyrin + Fe2+ <=> Heme + 2 H+ (R00310, EC 4.98.1.1). Catalysed by protoporphyrin/coproporphyrin ferrochelatase: hemH_1 (SBC2_04870), hemH_2 (SBC2_75260).

## Cobalamin biosynthesis, aerobic, uroporphyrinogen III => precorrin 2 => cobyrinate a,c-diamide (module M00925, complete in this genome)
(1) Uroporphyrinogen III => Precorrin 2. 2 S-Adenosyl-L-methionine + Uroporphyrinogen III <=> 2 S-Adenosyl-L-homocysteine + Precorrin 2 (R03194, EC 2.1.1.107). Catalysed by uroporphyrin-III C-methyltransferase: sumT_1 (SBC2_08000), sumT_2 (SBC2_68240), sumT_3 (SBC2_72860); uroporphyrinogen III methyltransferase / synthase: SBC2_08500.
(2) Precorrin 2 => Precorrin 3A. S-Adenosyl-L-methionine + Precorrin 2 <=> S-Adenosyl-L-homocysteine + Precorrin 3A + H+ (R03948, EC 2.1.1.130). Catalysed by precorrin-2/cobalt-factor-2 C20-methyltransferase: cobI (SBC2_64820).
(3) Precorrin 3A => Precorrin 3B. Precorrin 3A + Oxygen + NADH + H+ <=> Precorrin 3B + NAD+ + H2O (R05217, EC 1.14.13.83). Catalysed by precorrin-3B synthase: sir_2 (SBC2_64800).
(4) Precorrin 3B => Precorrin 4. S-Adenosyl-L-methionine + Precorrin 3B <=> S-Adenosyl-L-homocysteine + Precorrin 4 (R05180, EC 2.1.1.131). Catalysed by cobalt-precorrin 5A hydrolase / cobalt-factor III methyltransferase / precorrin-3B C17-methyltransferase: cysG (SBC2_64830).
(5) Precorrin 4 => Precorrin 5. S-Adenosyl-L-methionine + Precorrin 4 <=> S-Adenosyl-L-homocysteine + Precorrin 5 (R05181, EC 2.1.1.133). Catalysed by precorrin-4/cobalt-precorrin-4 C11-methyltransferase: cobM (SBC2_64770).
(6) Precorrin 5 => Precorrin 6X. Precorrin 6X + Acetate + S-Adenosyl-L-homocysteine <=> Precorrin 5 + S-Adenosyl-L-methionine + H2O (R05219, EC 2.1.1.152). Catalysed by precorrin-6A synthase: SBC2_19040.
(7) Precorrin 6X => Precorrin 6Y. Precorrin 6Y + NADP+ <=> Precorrin 6X + NADPH + H+ (R05150, EC 1.3.1.54). Catalysed by precorrin-6A/cobalt-precorrin-6A reductase: cobK (SBC2_64780).
(8) Precorrin 6Y => Precorrin 8X. 2 S-Adenosyl-L-methionine + Precorrin 6Y <=> 2 S-Adenosyl-L-homocysteine + Precorrin 8X + CO2 (R05149, EC 2.1.1.132). Catalysed by precorrin-6B C5,15-methyltransferase / cobalt-precorrin-6B C5,C15-methyltransferase: cobL (SBC2_64790).
(9) Precorrin 8X <=> Hydrogenobyrinate (R05177, EC 5.4.99.61). Catalysed by precorrin-8X/cobalt-precorrin-8 methylmutase: cobH (SBC2_64810).
(10) Hydrogenobyrinate => Hydrogenobyrinate a,c diamide. Hydrogenobyrinate + 2 L-Glutamine + 2 ATP + 2 H2O <=> Hydrogenobyrinate a,c diamide + 2 Orthophosphate + 2 L-Glutamate + 2 ADP (R05224, EC 6.3.5.9). Catalysed by cobyrinic acid a,c-diamide synthase: cbiA (SBC2_64900).
(11) Hydrogenobyrinate a,c diamide => Cob(II)yrinate a,c diamide. Hydrogenobyrinate a,c diamide + Cobalt ion + ATP + H2O <=> Cob(II)yrinate a,c diamide + Orthophosphate + ADP + H+ (R05227, EC 6.6.1.2). Catalysed by cobaltochelatase CobN: cobN (SBC2_64860); cobaltochelatase CobS: cobS_2 (SBC2_17340), SBC2_64040; cobaltochelatase CobT: cobT_2 (SBC2_17330).

## Cobalamin biosynthesis, cobyrinate a,c-diamide => cobalamin (module M00122, complete in this genome)
(1) Cob(II)yrinate a,c diamide => Adenosyl cobyrinate a,c diamide. 2 ATP + 2 Cob(II)yrinate a,c diamide + [Reduced NADPH---hemoprotein reductase] <=> 2 Triphosphate + 2 Adenosyl cobyrinate a,c diamide + [Oxidized NADPH---hemoprotein reductase] (R12184, EC 2.5.1.17). Catalysed by cob(I)alamin adenosyltransferase: cobO_1 (SBC2_04770); cob(I)alamin adenosyltransferase: cobO_2 (SBC2_64890).
(2) Adenosyl cobyrinate a,c diamide => Adenosyl cobyrinate hexaamide. Adenosyl cobyrinate a,c diamide + 4 L-Glutamine + 4 ATP + 4 H2O <=> Adenosyl cobyrinate hexaamide + 4 L-Glutamate + 4 Orthophosphate + 4 ADP (R05225, EC 6.3.5.10). Catalysed by adenosylcobyric acid synthase: cobQ (SBC2_08260).
(3) Adenosyl cobyrinate hexaamide => Adenosyl cobinamide. ATP + Adenosyl cobyrinate hexaamide + (R)-1-Aminopropan-2-ol <=> ADP + Orthophosphate + Adenosyl cobinamide (R07302, EC 6.3.1.10). Catalysed by cobalamin biosynthesis protein CobC: hisC_2 (SBC2_08230); adenosylcobinamide-phosphate synthase: cobD (SBC2_08240), cbiB (SBC2_26570).
(4) Adenosyl cobinamide => Adenosyl cobinamide phosphate. Adenosyl cobinamide + ATP <=> Adenosyl cobinamide phosphate + ADP (R05221, EC 2.7.1.156). Catalysed by adenosylcobinamide kinase / adenosylcobinamide-phosphate guanylyltransferase: cobP (SBC2_08250). Alternatively: Adenosyl cobinamide + GTP <=> Adenosyl cobinamide phosphate + GDP (R06558, EC 2.7.1.156). Catalysed by adenosylcobinamide kinase / adenosylcobinamide-phosphate guanylyltransferase: cobP.
Alternative to steps 3-4: Adenosyl cobyrinate hexaamide => Adenosyl cobinamide phosphate. Adenosyl cobyrinate hexaamide + D-1-Aminopropan-2-ol O-phosphate + ATP <=> Adenosyl cobinamide phosphate + ADP + Orthophosphate (R06529, EC 6.3.1.10). Catalysed by cobalamin biosynthesis protein CobC: hisC_2; adenosylcobinamide-phosphate synthase: cobD, cbiB.
(5) Adenosyl cobinamide phosphate => Adenosine-GDP-cobinamide. Adenosyl cobinamide phosphate + GTP <=> Adenosine-GDP-cobinamide + Diphosphate (R05222, EC 2.7.7.62). Catalysed by adenosylcobinamide kinase / adenosylcobinamide-phosphate guanylyltransferase: cobP.
(6) New starting compound: Dimethylbenzimidazole => N1-(5-Phospho-alpha-D-ribosyl)-5,6-dimethylbenzimidazole. Nicotinate D-ribonucleotide + Dimethylbenzimidazole <=> Nicotinate + N1-(5-Phospho-alpha-D-ribosyl)-5,6-dimethylbenzimidazole + H+ (R04148, EC 2.4.2.21). Catalysed by nicotinate-nucleotide--dimethylbenzimidazole phosphoribosyltransferase: cobT_1 (SBC2_08190).
(7) N1-(5-Phospho-alpha-D-ribosyl)-5,6-dimethylbenzimidazole => alpha-Ribazole. N1-(5-Phospho-alpha-D-ribosyl)-5,6-dimethylbenzimidazole + H2O <=> alpha-Ribazole + Orthophosphate (R04594, EC 3.1.3.73). Catalysed by alpha-ribazole phosphatase: cobC (SBC2_08210).
(8) Adenosine-GDP-cobinamide + alpha-Ribazole => Cobamide coenzyme. Cobamide coenzyme + GMP <=> Adenosine-GDP-cobinamide + alpha-Ribazole (R05223, EC 2.7.8.26). Catalysed by adenosylcobinamide-GDP ribazoletransferase: cobS_1 (SBC2_08200).

## Ubiquinone biosynthesis, prokaryotes, chorismate (+ polyprenyl-PP) => ubiquinol (module M00117, complete in this genome)
(1) Chorismate <=> 4-Hydroxybenzoate. 4-Hydroxybenzoate + Pyruvate <=> Chorismate (R01302, EC 4.1.3.40). Catalysed by chorismate lyase: ubiC (SBC2_11890).
(2) 4-Hydroxybenzoate + all-trans-Polyprenyl diphosphate => 4-Hydroxy-3-polyprenylbenzoate. all-trans-Polyprenyl diphosphate + 4-Hydroxybenzoate <=> 4-Hydroxy-3-polyprenylbenzoate + Diphosphate (R05000, EC 2.5.1.39). Catalysed by 4-hydroxybenzoate polyprenyltransferase: ubiA (SBC2_04640).
(3) 4-Hydroxy-3-polyprenylbenzoate => 2-Polyprenylphenol. 2-Polyprenylphenol + CO2 <=> 4-Hydroxy-3-polyprenylbenzoate (R04985, EC 4.1.1.98). Catalysed by 4-hydroxy-3-polyprenylbenzoate decarboxylase: ubiD_1 (SBC2_10960); flavin prenyltransferase: ubiX_1 (SBC2_31620), ubiX_2 (SBC2_54350).
(4) 2-Polyprenylphenol => 2-Polyprenyl-6-hydroxyphenol. 2-Polyprenylphenol + NADPH + H+ + Oxygen <=> 2-Polyprenyl-6-hydroxyphenol + NADP+ + H2O (R08768, EC 1.14.13.240). Catalysed by 2-polyprenylphenol 6-hydroxylase: ubiI (SBC2_31490).
(5) 2-Polyprenyl-6-hydroxyphenol => 2-Polyprenyl-6-methoxyphenol. 2-Polyprenyl-6-hydroxyphenol + S-Adenosyl-L-methionine <=> 2-Polyprenyl-6-methoxyphenol + S-Adenosyl-L-homocysteine (R08769, EC 2.1.1.222). Catalysed by 2-polyprenyl-6-hydroxyphenyl methylase / 3-demethylubiquinone-9 3-methyltransferase: ubiG (SBC2_26930).
(6) 2-Polyprenyl-6-methoxyphenol => 2-Methoxy-6-all-trans-polyprenyl-1,4-benzoquinol. 2-Polyprenyl-6-methoxyphenol + Oxygen <=> 2-Methoxy-6-all-trans-polyprenyl-1,4-benzoquinol + H2O (R12658, EC 1.14.13.-). Catalysed by 2-octaprenyl-6-methoxyphenol hydroxylase: ubiH (SBC2_04280).
(7) 2-Methoxy-6-all-trans-polyprenyl-1,4-benzoquinol => 5-Methoxy-2-methyl-3-(all-trans-polyprenyl)benzene-1,4-diol. S-Adenosyl-L-methionine + 2-Methoxy-6-all-trans-polyprenyl-1,4-benzoquinol <=> S-Adenosyl-L-homocysteine + 5-Methoxy-2-methyl-3-(all-trans-polyprenyl)benzene-1,4-diol (R09737, EC 2.1.1.201). Catalysed by demethylmenaquinone methyltransferase / 2-methoxy-6-polyprenyl-1,4-benzoquinol methylase: ubiE (SBC2_03750).
(8) 5-Methoxy-2-methyl-3-(all-trans-polyprenyl)benzene-1,4-diol => 3-Demethylubiquinol. 5-Methoxy-2-methyl-3-(all-trans-polyprenyl)benzene-1,4-diol + Reduced acceptor + Oxygen <=> 3-Demethylubiquinol + Acceptor + H2O (R12067, EC 1.14.99.60). Catalysed by 3-demethoxyubiquinol 3-hydroxylase: COQ7 (SBC2_31220).
(9) 3-Demethylubiquinol => Ubiquinol. S-Adenosyl-L-methionine + 3-Demethylubiquinol <=> S-Adenosyl-L-homocysteine + Ubiquinol (R12657, EC 2.1.1.64). Catalysed by 2-polyprenyl-6-hydroxyphenyl methylase / 3-demethylubiquinone-9 3-methyltransferase: ubiG.

## Tetrahydrofolate biosynthesis, GTP => THF (module M00126, complete in this genome)
(1) GTP => Formamidopyrimidine nucleoside triphosphate. GTP + H2O <=> Formamidopyrimidine nucleoside triphosphate (R00428, EC 3.5.4.16). Catalysed by GTP cyclohydrolase IA: folE_1 (SBC2_68650), folE_2 (SBC2_75300); GTP cyclohydrolase IB: folE2 (SBC2_56910).
(2) Formamidopyrimidine nucleoside triphosphate => 2,5-Diaminopyrimidine nucleoside triphosphate. Formamidopyrimidine nucleoside triphosphate + H2O <=> 2,5-Diaminopyrimidine nucleoside triphosphate + Formate (R05046, EC 3.5.4.16). Catalysed by GTP cyclohydrolase IA: folE_1, folE_2; GTP cyclohydrolase IB: folE2.
(3) 2,5-Diaminopyrimidine nucleoside triphosphate <=> 2,5-Diamino-6-(5'-triphosphoryl-3',4'-trihydroxy-2'-oxopentyl)-amino-4-oxopyrimidine (R05048, EC 3.5.4.16). Catalysed by GTP cyclohydrolase IA: folE_1, folE_2; GTP cyclohydrolase IB: folE2.
(4) 2,5-Diamino-6-(5'-triphosphoryl-3',4'-trihydroxy-2'-oxopentyl)-amino-4-oxopyrimidine => 7,8-Dihydroneopterin 3'-triphosphate. 7,8-Dihydroneopterin 3'-triphosphate + H2O <=> 2,5-Diamino-6-(5'-triphosphoryl-3',4'-trihydroxy-2'-oxopentyl)-amino-4-oxopyrimidine (R04639, EC 3.5.4.16). Catalysed by GTP cyclohydrolase IA: folE_1, folE_2; GTP cyclohydrolase IB: folE2.
(5) 7,8-Dihydroneopterin 3'-triphosphate => Dihydroneopterin phosphate. 7,8-Dihydroneopterin 3'-triphosphate + H2O <=> Dihydroneopterin phosphate + Diphosphate (R04638, EC 3.6.1.67). Catalysed by dihydroneopterin triphosphate diphosphatase: nudB (SBC2_03830).
(6) Dihydroneopterin phosphate => 7,8-Dihydroneopterin. Reaction R04621. No gene is listed for this step.
(7) 7,8-Dihydroneopterin => 6-(Hydroxymethyl)-7,8-dihydropterin. 7,8-Dihydroneopterin <=> Glycolaldehyde + 6-(Hydroxymethyl)-7,8-dihydropterin (R03504, EC 4.1.2.25). Catalysed by 7,8-dihydroneopterin aldolase/epimerase/oxygenase: SBC2_34230, SBC2_55150.
(8) 6-(Hydroxymethyl)-7,8-dihydropterin => 6-Hydroxymethyl-7,8-dihydropterin diphosphate. ATP + 6-(Hydroxymethyl)-7,8-dihydropterin <=> AMP + 6-Hydroxymethyl-7,8-dihydropterin diphosphate (R03503, EC 2.7.6.3). Catalysed by 2-amino-4-hydroxy-6-hydroxymethyldihydropteridine diphosphokinase: SBC2_05000.
(9) From the product of step 7: 6-(Hydroxymethyl)-7,8-dihydropterin => Dihydropteroate. 6-(Hydroxymethyl)-7,8-dihydropterin + 4-Aminobenzoate <=> Dihydropteroate + H2O (R03066, EC 2.5.1.15). Catalysed by dihydropteroate synthase: folP (SBC2_25420).
(10) From the product of step 8: 6-Hydroxymethyl-7,8-dihydropterin diphosphate => Dihydropteroate. 6-Hydroxymethyl-7,8-dihydropterin diphosphate + 4-Aminobenzoate <=> Diphosphate + Dihydropteroate (R03067, EC 2.5.1.15). Catalysed by dihydropteroate synthase: folP.
(11) Dihydropteroate => Dihydrofolate. ATP + Dihydropteroate + L-Glutamate <=> ADP + Orthophosphate + Dihydrofolate (R02237, EC 6.3.2.12, 6.3.2.17). Catalysed by dihydrofolate synthase / folylpolyglutamate synthase: folC (SBC2_56360).
(12) Dihydrofolate <=> Tetrahydrofolate. Tetrahydrofolate + NAD+ <=> Dihydrofolate + NADH + H+ (R00936, EC 1.5.1.3). Catalysed by dihydrofolate reductase: dfrA (SBC2_26490). Alternatively: Tetrahydrofolate + NADP+ <=> Dihydrofolate + NADPH + H+ (R00939, EC 1.5.1.3). Catalysed by dihydrofolate reductase: dfrA.

## NAD biosynthesis, aspartate => quinolinate => NAD (module M00115, complete in this genome)
(1) L-Aspartate => Iminoaspartate. L-Aspartate + Oxygen <=> Iminoaspartate + Hydrogen peroxide (R00481, EC 1.4.3.16). Catalysed by L-aspartate oxidase: nadB (SBC2_07600). Alternatively: L-Aspartate + NAD+ <=> Iminoaspartate + NADH + H+ (R07410, EC 1.4.1.21). Catalysed by aspartate dehydrogenase: nadX_1 (SBC2_52700), nadX_2 (SBC2_81260). Alternatively: L-Aspartate + NADP+ <=> Iminoaspartate + NADPH + H+ (R07407, EC 1.4.1.21). Catalysed by aspartate dehydrogenase: nadX_1, nadX_2.
(2) Iminoaspartate => Quinolinate. Quinolinate + 2 H2O + Orthophosphate <=> Iminoaspartate + Glycerone phosphate (R04292, EC 2.5.1.72). Catalysed by quinolinate synthase: nadA (SBC2_07470).
(3) Quinolinate => Nicotinate D-ribonucleotide. Nicotinate D-ribonucleotide + Diphosphate + CO2 <=> Quinolinate + 5-Phospho-alpha-D-ribose 1-diphosphate (R03348, EC 2.4.2.19). Catalysed by nicotinate-nucleotide pyrophosphorylase (carboxylating): nadC (SBC2_07480).
(4) Nicotinate D-ribonucleotide => Deamino-NAD+. ATP + Nicotinate D-ribonucleotide <=> Diphosphate + Deamino-NAD+ (R03005, EC 2.7.7.18). Catalysed by nicotinate-nucleotide adenylyltransferase: nadD (SBC2_12430).
(5) Deamino-NAD+ => NAD+. ATP + Deamino-NAD+ + L-Glutamine + H2O <=> AMP + Diphosphate + NAD+ + L-Glutamate (R00257, EC 6.3.5.1). Catalysed by NAD+ synthase (glutamine-hydrolysing): nadE (SBC2_27140).

## Pyrimidine ribonucleotide biosynthesis, UMP => UDP/UTP,CDP/CTP (module M00052, complete in this genome)
(1) UMP <=> UDP. ATP + UMP <=> ADP + UDP (R00158, EC 2.7.4.22). Catalysed by uridylate kinase: pyrH (SBC2_14520).
(2) UDP <=> UTP. ATP + UDP <=> ADP + UTP (R00156, EC 2.7.4.6). Catalysed by nucleoside-diphosphate kinase: ndk (SBC2_20970).
(3) UTP => CTP. ATP + UTP + Ammonia <=> ADP + Orthophosphate + CTP (R00571, EC 6.3.4.2). Catalysed by CTP synthase: pyrG (SBC2_13470). Alternatively: ATP + UTP + L-Glutamine + H2O <=> ADP + Orthophosphate + CTP + L-Glutamate (R00573, EC 6.3.4.2). Catalysed by CTP synthase: pyrG.
(4) CTP <=> CDP. ATP + CDP <=> ADP + CTP (R00570, EC 2.7.4.6). Catalysed by nucleoside-diphosphate kinase: ndk.

## Pantothenate biosynthesis, valine/L-aspartate => pantothenate (module M00119, complete in this genome)
(1) L-Valine <=> 3-Methyl-2-oxobutanoic acid. L-Valine + 2-Oxoglutarate <=> 3-Methyl-2-oxobutanoic acid + L-Glutamate (R01214, EC 2.6.1.42). Catalysed by branched-chain amino acid aminotransferase: ilvE (SBC2_06430).
(2) 3-Methyl-2-oxobutanoic acid => 2-Dehydropantoate. 5,10-Methylenetetrahydrofolate + 3-Methyl-2-oxobutanoic acid + H2O <=> Tetrahydrofolate + 2-Dehydropantoate (R01226, EC 2.1.2.11). Catalysed by 3-methyl-2-oxobutanoate hydroxymethyltransferase: panB (SBC2_04980).
(3) 2-Dehydropantoate => (R)-Pantoate. (R)-Pantoate + NADP+ <=> 2-Dehydropantoate + NADPH + H+ (R02472, EC 1.1.1.169). Catalysed by 2-dehydropantoate 2-reductase: panE_1 (SBC2_37030), SBC2_43840, SBC2_47880, SBC2_63890, panE_2 (SBC2_68790).
(4) New starting compound: L-Aspartate => beta-Alanine. L-Aspartate <=> beta-Alanine + CO2 (R00489, EC 4.1.1.11). Catalysed by aspartate 1-decarboxylase: panD (SBC2_08290).
(5) (R)-Pantoate + beta-Alanine => Pantothenate. ATP + (R)-Pantoate + beta-Alanine <=> AMP + Diphosphate + Pantothenate (R02473, EC 6.3.2.1). Catalysed by pantoate--beta-alanine ligase: panC (SBC2_08300).

## Coenzyme A biosynthesis, pantothenate => CoA (module M00120, complete in this genome)
(1) Pantothenate => D-4'-Phosphopantothenate. ATP + Pantothenate <=> ADP + D-4'-Phosphopantothenate (R03018, EC 2.7.1.33). Catalysed by type III pantothenate kinase: coaX (SBC2_02430).
(2) D-4'-Phosphopantothenate => (R)-4'-Phosphopantothenoyl-L-cysteine. CTP + D-4'-Phosphopantothenate + L-Cysteine <=> CMP + Diphosphate + (R)-4'-Phosphopantothenoyl-L-cysteine (R04231, EC 6.3.2.5). Catalysed by phosphopantothenoylcysteine decarboxylase / phosphopantothenate---cysteine ligase: coaBC (SBC2_07400).
(3) (R)-4'-Phosphopantothenoyl-L-cysteine => Pantetheine 4'-phosphate. (R)-4'-Phosphopantothenoyl-L-cysteine <=> Pantetheine 4'-phosphate + CO2 (R03269, EC 4.1.1.36). Catalysed by phosphopantothenoylcysteine decarboxylase / phosphopantothenate---cysteine ligase: coaBC.
(4) Pantetheine 4'-phosphate => Dephospho-CoA. ATP + Pantetheine 4'-phosphate <=> Diphosphate + Dephospho-CoA (R03035, EC 2.7.7.3). Catalysed by pantetheine-phosphate adenylyltransferase: coaD (SBC2_03190).
(5) Dephospho-CoA => CoA. ATP + Dephospho-CoA <=> ADP + CoA (R00130, EC 2.7.1.24). Catalysed by dephospho-CoA kinase: coaE (SBC2_30960).

## Biotin biosynthesis, pimeloyl-ACP/CoA => biotin (module M00123, complete in this genome)
(1) Pimeloyl-[acyl-carrier protein] => 8-Amino-7-oxononanoate. Pimeloyl-[acyl-carrier protein] + L-Alanine <=> 8-Amino-7-oxononanoate + Acyl-carrier protein + CO2 (R10124, EC 2.3.1.47). Catalysed by 8-amino-7-oxononanoate synthase: bioF (SBC2_01760).
(2) New starting compound: Pimeloyl-CoA => 8-Amino-7-oxononanoate. Pimeloyl-CoA + L-Alanine <=> 8-Amino-7-oxononanoate + CoA + CO2 (R03210, EC 2.3.1.47). Catalysed by 8-amino-7-oxononanoate synthase: bioF.
(3) 8-Amino-7-oxononanoate => 7,8-Diaminononanoate. S-Adenosyl-L-methionine + 8-Amino-7-oxononanoate <=> S-Adenosyl-4-methylthio-2-oxobutanoate + 7,8-Diaminononanoate (R03231, EC 2.6.1.62). Catalysed by adenosylmethionine---8-amino-7-oxononanoate aminotransferase: bioA (SBC2_01770).
(4) 7,8-Diaminononanoate => Dethiobiotin. ATP + 7,8-Diaminononanoate + CO2 <=> ADP + Orthophosphate + Dethiobiotin (R03182, EC 6.3.3.3). Catalysed by dethiobiotin synthetase: bioD1 (SBC2_01750).
(5) Dethiobiotin => Biotin. Dethiobiotin + Sulfur donor + 2 S-Adenosyl-L-methionine + 2 e- + 2 H+ <=> Biotin + 2 L-Methionine + 2 5'-Deoxyadenosine (R01078, EC 2.8.1.6). Catalysed by biotin synthase: bioB (SBC2_01740).

## Molybdenum cofactor biosynthesis, GTP => molybdenum cofactor (module M00880, complete in this genome)
(1) GTP => (8S)-3',8-Cyclo-7,8-dihydroguanosine 5'-triphosphate. GTP + S-Adenosyl-L-methionine + Reduced acceptor <=> (8S)-3',8-Cyclo-7,8-dihydroguanosine 5'-triphosphate + 5'-Deoxyadenosine + L-Methionine + Acceptor (R09394, EC 4.1.99.22). Catalysed by GTP 3',8-cyclase: moaA_1 (SBC2_26070), moaA_3 (SBC2_73830).
(2) (8S)-3',8-Cyclo-7,8-dihydroguanosine 5'-triphosphate => Precursor Z. (8S)-3',8-Cyclo-7,8-dihydroguanosine 5'-triphosphate + H2O <=> Precursor Z + Diphosphate (R11372, EC 4.6.1.17). Catalysed by cyclic pyranopterin monophosphate synthase: moaC (SBC2_06370).
(3) Precursor Z => Molybdopterin. Precursor Z + 2 Thiocarboxy-[sulfur-carrier protein] <=> Molybdopterin + 2 Sulfur-carrier protein (R09395, EC 2.8.1.12). Catalysed by molybdopterin synthase catalytic subunit: moaE (SBC2_21260).
(4) Molybdopterin => Adenylated molybdopterin. ATP + Molybdopterin <=> Diphosphate + Adenylated molybdopterin (R09726, EC 2.7.7.75). Catalysed by molybdopterin adenylyltransferase: mog (SBC2_26520).
(5) Adenylated molybdopterin => Molybdoenzyme molybdenum cofactor. Adenylated molybdopterin + Molybdate <=> Molybdoenzyme molybdenum cofactor + AMP + H2O (R09735, EC 2.10.1.1). Catalysed by molybdopterin molybdotransferase: moeA_1 (SBC2_21280), moeA_2 (SBC2_26090).

## Adenine ribonucleotide biosynthesis, IMP => ADP,ATP (module M00049, complete in this genome)
(1) IMP => N6-(1,2-Dicarboxyethyl)-AMP. GTP + IMP + L-Aspartate <=> GDP + Orthophosphate + N6-(1,2-Dicarboxyethyl)-AMP (R01135, EC 6.3.4.4). Catalysed by adenylosuccinate synthase: purA (SBC2_20830).
(2) N6-(1,2-Dicarboxyethyl)-AMP => AMP. N6-(1,2-Dicarboxyethyl)-AMP <=> Fumarate + AMP (R01083, EC 4.3.2.2). Catalysed by adenylosuccinate lyase: purB (SBC2_05410).
(3) AMP => ADP. ATP + AMP <=> 2 ADP (R00127, EC 2.7.4.3). Catalysed by adenylate kinase: adk (SBC2_29550).
(4) ADP => ATP. ATP + NDP <=> ADP + Nucleoside triphosphate (R00331, EC 2.7.4.6). Catalysed by nucleoside-diphosphate kinase: ndk.

## Lipoic acid biosynthesis, plants and bacteria, octanoyl-ACP => dihydrolipoyl-E2/H (module M00881, complete in this genome)
(1) Octanoyl-[acp] => [Lipoyl-carrier protein E2]-N6-octanoyl-L-lysine. Octanoyl-[acp] + Lipoyl-carrier protein E2 <=> [Lipoyl-carrier protein E2]-N6-octanoyl-L-lysine + Acyl-carrier protein (R12427, EC 2.3.1.181). Catalysed by lipoyl(octanoyl) transferase: lipB (SBC2_02560).
(2) [Lipoyl-carrier protein E2]-N6-octanoyl-L-lysine => Enzyme N6-(dihydrolipoyl)lysine. [Lipoyl-carrier protein E2]-N6-octanoyl-L-lysine + [Fe-S] cluster scaffold protein carrying a [4Fe-4S]2+ cluster + 2 S-Adenosyl-L-methionine + 2 Reduced [2Fe-2S] ferredoxin + 8 H+ <=> Enzyme N6-(dihydrolipoyl)lysine + [Fe-S] cluster scaffold protein + 2 Hydrogen sulfide + 4 Fe2+ + 2 L-Methionine + 2 5'-Deoxyadenosine + 2 Oxidized [2Fe-2S] ferredoxin (R12423, EC 2.8.1.8). Catalysed by lipoyl synthase: lipA (SBC2_02570).
(3) From the substrate of step 1: Octanoyl-[acp] => [Glycine cleavage system H]-N6-octanoyl-L-lysine. Octanoyl-[acp] + Glycine cleavage system H <=> [Glycine cleavage system H]-N6-octanoyl-L-lysine + Acyl-carrier protein (R12428, EC 2.3.1.181). Catalysed by lipoyl(octanoyl) transferase: lipB.
(4) [Glycine cleavage system H]-N6-octanoyl-L-lysine => Dihydrolipoylprotein. [Glycine cleavage system H]-N6-octanoyl-L-lysine + [Fe-S] cluster scaffold protein carrying a [4Fe-4S]2+ cluster + 2 S-Adenosyl-L-methionine + 2 Reduced [2Fe-2S] ferredoxin + 8 H+ <=> Dihydrolipoylprotein + [Fe-S] cluster scaffold protein + 2 Hydrogen sulfide + 4 Fe2+ + 2 L-Methionine + 2 5'-Deoxyadenosine + 2 Oxidized [2Fe-2S] ferredoxin (R12424, EC 2.8.1.8). Catalysed by lipoyl synthase: lipA.

## Glutathione biosynthesis, glutamate => glutathione (module M00118, complete in this genome)
(1) L-Glutamate => gamma-L-Glutamyl-L-cysteine. ATP + L-Glutamate + L-Cysteine <=> ADP + Orthophosphate + gamma-L-Glutamyl-L-cysteine (R00894, EC 6.3.2.2). Catalysed by glutamate---cysteine ligase: SBC2_02680, gshA (SBC2_36140).
(2) gamma-L-Glutamyl-L-cysteine => Glutathione. ATP + gamma-L-Glutamyl-L-cysteine + Glycine <=> ADP + Orthophosphate + Glutathione (R00497, EC 6.3.2.3). Catalysed by glutathione synthase: gshB (SBC2_02690).

## Cobalamin biosynthesis, anaerobic, uroporphyrinogen III => sirohydrochlorin => cobyrinate a,c-diamide (module M00924, partly present)
(1) Uroporphyrinogen III => Precorrin 2. Reaction R03194 (sumT_1, sumT_2, sumT_3, SBC2_08500), as in step 1 of module M00925.
(2) Precorrin 2 => Sirohydrochlorin. Reaction R03947. No gene is listed for this step.
(3) Sirohydrochlorin => Cobalt-sirohydrochlorin. Sirohydrochlorin + Cobalt ion <=> Cobalt-sirohydrochlorin + 2 H+ (R05807, EC 4.99.1.3). Catalysed by sirohydrochlorin cobaltochelatase: sirB (SBC2_08030).
(4) Cobalt-sirohydrochlorin => Cobalt-factor III. Cobalt-sirohydrochlorin + S-Adenosyl-L-methionine <=> Cobalt-factor III + S-Adenosyl-L-homocysteine (R05808, EC 2.1.1.151). Catalysed by precorrin-2/cobalt-factor-2 C20-methyltransferase: cobI.
(5) Cobalt-factor III => Cobalt-precorrin 4. S-Adenosyl-L-methionine + Cobalt-factor III + Reduced acceptor <=> S-Adenosyl-L-homocysteine + Cobalt-precorrin 4 + Acceptor (R11580, EC 2.1.1.272). Catalysed by cobalt-precorrin 5A hydrolase / cobalt-factor III methyltransferase / precorrin-3B C17-methyltransferase: cysG.
(6) Cobalt-precorrin 4 => Cobalt-precorrin 5A. Cobalt-precorrin 4 + S-Adenosyl-L-methionine <=> Cobalt-precorrin 5A + S-Adenosyl-L-homocysteine (R05810, EC 2.1.1.271). Catalysed by precorrin-4/cobalt-precorrin-4 C11-methyltransferase: cobM.
